Lactobacillus johnsonii strain 987_LJOH (Tjmoutinho/Lactobacillus): Galactose metabolism
Organism: Lactobacillus johnsonii
17 reactions and 18 genes.
The model file names no subsystems; reactions are grouped by the subsystem or pathway that their identifiers have in BiGG, VMH, KEGG or MetaCyc, so a group may be only a fragment of its pathway.

1. D-Galactonate hydro-lyase (rxn02173_c), EC 4.2.1.6
   D-Galactonate => H2O + 2-Dehydro-3-deoxy-D-galactonate  (cytosol)
   Genes: 33959_._146_._peg_._1585 or 33959_._146_._peg_._1585

2. UDPglucose 4-epimerase (rxn00214_c), EC 5.1.3.2
   UDP-glucose <=> UDP-galactose  (cytosol)
   Genes: 33959_._146_._peg_._600

3. UDP-D-galactopyranose furanomutase (rxn00358_c), EC 5.4.99.9
   UDP-galactose <=> UDP-D-galacto-1,4-furanose  (cytosol)
   Genes: 33959_._146_._peg_._1119

4. UTP:alpha-D-galactose-1-phosphate uridylyltransferase (rxn00355_c), EC 2.7.7.10
   UTP + D-Galactose 1-phosphate <=> PPi + UDP-galactose  (cytosol)
   Genes: 33959_._146_._peg_._518 or 33959_._146_._peg_._942

5. a-galactosidase (stachyose) (rxn02596_c), EC 3.2.1.22
   H2O + Stachyose => Galactose + Melitose  (cytosol)
   Genes: 33959_._146_._peg_._890

6. melibiose galactohydrolase (rxn00817_c), EC 3.2.1.22
   H2O + Melibiose <=> D-Glucose + Galactose  (cytosol)
   Genes: 33959_._146_._peg_._890

7. ATP:D-galactose 1-phosphotransferase (rxn00808_c), EC 2.7.1.6
   ATP + Galactose <=> ADP + H+ + D-Galactose 1-phosphate  (cytosol)
   Genes: 33959_._146_._peg_._941

8. Raffinose galactohydrolase (rxn00818_c), EC 3.2.1.22
   H2O + Melitose => Sucrose + Galactose  (cytosol)
   Genes: 33959_._146_._peg_._890

9. sucrose glucohydrolase (rxn00575_c), EC 3.2.1.10, 3.2.1.20, 3.2.1.48
   H2O + Sucrose => D-Glucose + D-Fructose  (cytosol)
   Genes: 33959_._146_._peg_._1618 or 33959_._146_._peg_._467

10. Lactose 6-phosphate 6-phosphogalactohydrolase (rxn02332_c), EC 3.2.1.85
   H2O + Lactose-6-phosphate => beta-D-Glucose + 6-Phospho-D-galactose  (cytosol)
   Genes: 33959_._146_._peg_._630

11. D-Galactose 6-phosphate ketol-isomerase (rxn02318_c), EC 5.3.1.26
   6-Phospho-D-galactose <=> D-Tagatose 6-phosphate  (cytosol)
   Genes: 33959_._146_._peg_._640 or 33959_._146_._peg_._639

12. UTP:D-Tagatose 6-phosphate 1-phosphotransferase (rxn02316_c), EC 2.7.1.11
   UTP + D-Tagatose 6-phosphate <=> UDP + H+ + D-Tagatose 1,6-biphosphate  (cytosol)
   Genes: 33959_._146_._peg_._469 or 33959_._146_._peg_._470

13. CTP:D-Tagatose 6-phosphate 1-phosphotransferase (rxn02315_c), EC 2.7.1.11
   CTP + D-Tagatose 6-phosphate <=> H+ + CDP + D-Tagatose 1,6-biphosphate  (cytosol)
   Genes: 33959_._146_._peg_._469 or 33959_._146_._peg_._470

14. ATP:D-tagatose-6-phosphate 1-phosphotransferase (rxn02314_c), EC 2.7.1.11, 2.7.1.144, 2.7.1.56
   ATP + D-Tagatose 6-phosphate <=> ADP + H+ + D-Tagatose 1,6-biphosphate  (cytosol)
   Genes: (33959_._146_._peg_._1687 and 33959_._146_._peg_._477) or 33959_._146_._peg_._1173 or (33959_._146_._peg_._469 or 33959_._146_._peg_._470) or 33959_._146_._peg_._941

15. ITP:D-Tagatose 6-phosphate 1-phosphotransferase (rxn02317_c), EC 2.7.1.11
   ITP + D-Tagatose 6-phosphate <=> H+ + IDP + D-Tagatose 1,6-biphosphate  (cytosol)
   Genes: 33959_._146_._peg_._469 or 33959_._146_._peg_._470

16. D-tagatose 1,6-bisphosphate D-glyceraldehyde-3-phosphate-lyase (glycerone-phosphate-forming) (rxn00787_c), EC 4.1.2.40
   D-Tagatose 1,6-biphosphate <=> Glycerone-phosphate + Glyceraldehyde3-phosphate  (cytosol)
   Genes: 33959_._146_._peg_._1690

17. rxn03838 (rxn03838_c), EC 3.2.1.22
   H2O + Manninotriose => Galactose + Melibiose  (cytosol)
   Genes: 33959_._146_._peg_._890

Genes: 33959_._146_._peg_._469, 33959_._146_._peg_._470, 33959_._146_._peg_._1687, 33959_._146_._peg_._477, 33959_._146_._peg_._1173, 33959_._146_._peg_._941, 33959_._146_._peg_._1585, 33959_._146_._peg_._600, 33959_._146_._peg_._1690, 33959_._146_._peg_._1618, 33959_._146_._peg_._467, 33959_._146_._peg_._1119, 33959_._146_._peg_._640, 33959_._146_._peg_._639, 33959_._146_._peg_._890, 33959_._146_._peg_._518, 33959_._146_._peg_._942, 33959_._146_._peg_._630